One subsystem of 1196191.3 (emmamglass/PATHGENN), a genome-scale metabolic model of Listeria monocytogenes serotype 1/2a str. 10-1321: 16 reactions and 32 genes.
The model file names no subsystems; reactions are grouped by the subsystem or pathway that their identifiers have in BiGG, VMH, KEGG or MetaCyc, so a group may be only a fragment of its pathway.
The model names genes by KEGG entries, such as lmn:LM5578_2834. These are probably homologs, not this organism's own genes.

1. Isomaltose 6-alpha-D-glucanohydrolase, EC 3.2.1.10
   Brachiose + H2O <-> beta-D-Glucose + ALPHA-D-GLUCOSE  (cytosol)
   Genes: lmn:LM5578_2834 or lmn:LM5578_0300

2. Cellobiose Glucohydrolase, EC 3.2.1.21
   CELB + H2O <-> 2 beta-D-Glucose  (cytosol)
   Genes: noa:BKM31_32915 or now:GBF35_11770 or lmn:LM5578_0078 or lmn:LM5578_0406 or lmn:LM5578_1929

3. Cellobiose:Phosphate Alpha-D-Glucosyltransferase, EC 2.4.1.20
   Glucose-1-phosphate + beta-D-Glucose -> beta-Cellobiose + Phosphate  (cytosol)
   Genes: ial:IALB_1177

4. maltose glucohydrolase, EC 3.2.1.20
   Maltose + H2O <-> 2 ALPHA-D-GLUCOSE  (cytosol)
   Genes: saca:FFV09_16835 or fln:FLA_4894 or lmn:LM5578_2835 or hba:Hbal_2466 or cay:CEA_G2898

5. R06088, EC 3.2.1.20, 3.2.1.26, 3.2.1.48
   H2O + Sucrose <-> FRUCTOSE + ALPHA-D-GLUCOSE  (cytosol)
   Genes: saca:FFV09_16835 or fln:FLA_4894 or lmn:LM5578_2835 or hba:Hbal_2466 or cay:CEA_G2898

6. Maltose:phosphate 1-beta-D-glucosyltransferase, EC 2.4.1.8
   beta-D-Glucose 1-phosphate + ALPHA-D-GLUCOSE -> Phosphate + Maltose  (cytosol)
   Genes: lmn:LM5578_2324

7. Protein-N(pai)-phosphohistidine:sugar N(pai)-phosphotransferase, EC 2.7.1.69
   Maltose + Protein N-pros-phosphohistidine <-> maltose-6-phosphate + Protein histidine  (cytosol)
   Genes: lmn:LM5578_1099

8. R06212, EC 2.7.1.69
   Sucrose + Protein N-pros-phosphohistidine <-> 6-Phosphosucrose + Protein histidine  (cytosol)
   Genes: rus:RBI_I00666 or cpat:CLPA_c29830 or ceu:A7L45_02215 or cac:CA_C0423 or rum:CK1_30570

9. rxn11965, EC 2.7.1.69
   TRHL + Protein N-pros-phosphohistidine <-> Trehalose 6-phosphate + Protein histidine  (cytosol)
   Genes: lmn:LM5578_1099 or lmo:lmo1255

10. Alpha,Alpha-Trehalose-6-Phosphate Phosphoglucohydrolase, EC 3.2.1.122
   Trehalose 6-phosphate + H2O <-> ALPHA-D-GLUCOSE + 6-O-phosphonato-alpha-D-glucopyranose  (cytosol)
   Genes: lmn:LM5578_1392 or lmn:LM5578_0941

11. Hexokinase, EC 2.7.1.1, 2.7.1.4
   ATP + FRUCTOSE <-> ADP + H+ + 6-O-phosphonato-beta-D-fructofuranose  (cytosol)
   Genes: lmo:lmo0813

12. beta-D-Glucose 1-phosphate 1,6-phosphomutase, EC 5.4.2.6
   beta-D-Glucose 1-phosphate <-> beta-D-Glucose 6-phosphate  (cytosol)
   Genes: agw:QT03_C0001G1306 or lmn:LM5578_0026 or csh:Closa_0870 or rhoz:GXP67_35640

13. D-Glucoside glucohydrolase, EC 3.2.1.21
   D-Glucoside + H2O <-> ROH + D-Glucose  (cytosol)
   Genes: noa:BKM31_32915 or now:GBF35_11770 or lmn:LM5578_0078 or lmn:LM5578_0406 or lmn:LM5578_1929

14. Sucrose:Phosphate Alpha-D-Glucosyltransferase, EC 2.4.1.7
   Phosphate + Sucrose <-> D-Fructose + Glucose-1-phosphate  (cytosol)
   Genes: lmn:LM5578_0301 or dori:FH5T_18340

15. 1,4-alpha-D-Glucan:orthophosphate alpha-D-glucosyltransferase, EC 2.4.1.1
   Amylose + Glucose-1-phosphate <-> Starch + Phosphate  (cytosol)
   Genes: ruj:E5Z56_00270

16. UDP glucuronic epimerase, EC 5.1.3.6
   UDPglucuronate <-> UDPgalacturonate  (cytosol)
   Genes: deo:CAY53_10930

Subsystem: Starch and sucrose metabolism